# Metabolic pathways - Thiohalobacter thiocyanaticus (part 1 of 6)
KEGG pathway ttc01100
Organism: Thiohalobacter thiocyanaticus (Prokaryotes > Bacteria > other Gammaproteobacteria > Thiohalobacter)
Genes are placed on KEGG's reference pathway by orthology. The organism may not use every step.
Class: Pathway map

Fatty acid biosynthesis, elongation (module M00083, complete in this genome):
1) Acetyl-[acyl-carrier protein] + Malonyl-[acyl-carrier protein] <=> Acetoacetyl-[acp]. Acetyl-[acyl-carrier protein] + Malonyl-[acyl-carrier protein] <=> Acetoacetyl-[acp] + CO2 + Acyl-carrier protein (R04355, EC 2.3.1.179, 2.3.1.41). Catalysed by 3-oxoacyl-[acyl-carrier-protein] synthase I: FOKN1_2793; 3-oxoacyl-[acyl-carrier-protein] synthase II: FOKN1_1838.
2) Acetoacetyl-[acp] <=> (3R)-3-Hydroxybutanoyl-[acyl-carrier protein]. (3R)-3-Hydroxybutanoyl-[acyl-carrier protein] + NADP+ <=> Acetoacetyl-[acp] + NADPH + H+ (R04533, EC 1.1.1.100). Catalysed by 3-oxoacyl-[acyl-carrier protein] reductase: FOKN1_1836.
3) (3R)-3-Hydroxybutanoyl-[acyl-carrier protein] <=> But-2-enoyl-[acyl-carrier protein]. (3R)-3-Hydroxybutanoyl-[acyl-carrier protein] <=> But-2-enoyl-[acyl-carrier protein] + H2O (R04428, EC 4.2.1.59). Catalysed by 3-hydroxyacyl-[acyl-carrier protein] dehydratase / trans-2-decenoyl-[acyl-carrier protein] isomerase: FOKN1_2792; 3-hydroxyacyl-[acyl-carrier-protein] dehydratase: FOKN1_2069.
4) But-2-enoyl-[acyl-carrier protein] <=> Butyryl-[acp]. Butyryl-[acp] + NAD+ <=> But-2-enoyl-[acyl-carrier protein] + NADH + H+ (R04429, EC 1.3.1.9). Catalysed by enoyl-[acyl-carrier protein] reductase I: FOKN1_1592. Alternatively: Butyryl-[acp] + NADP+ <=> But-2-enoyl-[acyl-carrier protein] + NADPH + H+ (R04430, EC 1.3.1.10). Catalysed by enoyl-[acyl-carrier protein] reductase I: FOKN1_1592.
5) Butyryl-[acp] + Malonyl-[acyl-carrier protein] <=> 3-Oxohexanoyl-[acp]. Butyryl-[acp] + Malonyl-[acyl-carrier protein] <=> 3-Oxohexanoyl-[acp] + CO2 + Acyl-carrier protein (R04952, EC 2.3.1.179, 2.3.1.41). Catalysed by 3-oxoacyl-[acyl-carrier-protein] synthase I: FOKN1_2793; 3-oxoacyl-[acyl-carrier-protein] synthase II: FOKN1_1838.
6) 3-Oxohexanoyl-[acp] <=> (3R)-3-Hydroxyhexanoyl-[acyl-carrier protein]. (3R)-3-Hydroxyhexanoyl-[acyl-carrier protein] + NADP+ <=> 3-Oxohexanoyl-[acp] + NADPH + H+ (R04953, EC 1.1.1.100). Catalysed by 3-oxoacyl-[acyl-carrier protein] reductase: FOKN1_1836.
7) (3R)-3-Hydroxyhexanoyl-[acyl-carrier protein] <=> trans-Hex-2-enoyl-[acp]. (3R)-3-Hydroxyhexanoyl-[acyl-carrier protein] <=> trans-Hex-2-enoyl-[acp] + H2O (R04954, EC 4.2.1.59). Catalysed by 3-hydroxyacyl-[acyl-carrier protein] dehydratase / trans-2-decenoyl-[acyl-carrier protein] isomerase: FOKN1_2792; 3-hydroxyacyl-[acyl-carrier-protein] dehydratase: FOKN1_2069.
8) trans-Hex-2-enoyl-[acp] <=> Hexanoyl-[acp]. Hexanoyl-[acp] + NAD+ <=> trans-Hex-2-enoyl-[acp] + NADH + H+ (R04955, EC 1.3.1.9). Catalysed by enoyl-[acyl-carrier protein] reductase I: FOKN1_1592. Alternatively: Hexanoyl-[acp] + NADP+ <=> trans-Hex-2-enoyl-[acp] + NADPH + H+ (R04956, EC 1.3.1.10). Catalysed by enoyl-[acyl-carrier protein] reductase I: FOKN1_1592.
9) Hexanoyl-[acp] + Malonyl-[acyl-carrier protein] <=> 3-Oxooctanoyl-[acp]. Hexanoyl-[acp] + Malonyl-[acyl-carrier protein] <=> 3-Oxooctanoyl-[acp] + CO2 + Acyl-carrier protein (R04957, EC 2.3.1.179, 2.3.1.41). Catalysed by 3-oxoacyl-[acyl-carrier-protein] synthase I: FOKN1_2793; 3-oxoacyl-[acyl-carrier-protein] synthase II: FOKN1_1838.
10) 3-Oxooctanoyl-[acp] <=> (3R)-3-Hydroxyoctanoyl-[acyl-carrier protein]. (3R)-3-Hydroxyoctanoyl-[acyl-carrier protein] + NADP+ <=> 3-Oxooctanoyl-[acp] + NADPH + H+ (R04536, EC 1.1.1.100). Catalysed by 3-oxoacyl-[acyl-carrier protein] reductase: FOKN1_1836.
11) (3R)-3-Hydroxyoctanoyl-[acyl-carrier protein] <=> trans-Oct-2-enoyl-[acp]. (3R)-3-Hydroxyoctanoyl-[acyl-carrier protein] <=> trans-Oct-2-enoyl-[acp] + H2O (R04537, EC 4.2.1.59). Catalysed by 3-hydroxyacyl-[acyl-carrier protein] dehydratase / trans-2-decenoyl-[acyl-carrier protein] isomerase: FOKN1_2792; 3-hydroxyacyl-[acyl-carrier-protein] dehydratase: FOKN1_2069.
12) trans-Oct-2-enoyl-[acp] <=> Octanoyl-[acp]. Octanoyl-[acp] + NAD+ <=> trans-Oct-2-enoyl-[acp] + NADH + H+ (R04958, EC 1.3.1.9). Catalysed by enoyl-[acyl-carrier protein] reductase I: FOKN1_1592. Alternatively: Octanoyl-[acp] + NADP+ <=> trans-Oct-2-enoyl-[acp] + NADPH + H+ (R04959, EC 1.3.1.10). Catalysed by enoyl-[acyl-carrier protein] reductase I: FOKN1_1592.
13) Octanoyl-[acp] + Malonyl-[acyl-carrier protein] <=> 3-Oxodecanoyl-[acp]. Octanoyl-[acp] + Malonyl-[acyl-carrier protein] <=> 3-Oxodecanoyl-[acp] + CO2 + Acyl-carrier protein (R04960, EC 2.3.1.179, 2.3.1.41). Catalysed by 3-oxoacyl-[acyl-carrier-protein] synthase I: FOKN1_2793; 3-oxoacyl-[acyl-carrier-protein] synthase II: FOKN1_1838.
14) 3-Oxodecanoyl-[acp] <=> (3R)-3-Hydroxydecanoyl-[acyl-carrier protein]. (3R)-3-Hydroxydecanoyl-[acyl-carrier protein] + NADP+ <=> 3-Oxodecanoyl-[acp] + NADPH (R04534, EC 1.1.1.100). Catalysed by 3-oxoacyl-[acyl-carrier protein] reductase: FOKN1_1836.
15) (3R)-3-Hydroxydecanoyl-[acyl-carrier protein] <=> trans-Dec-2-enoyl-[acp]. (3R)-3-Hydroxydecanoyl-[acyl-carrier protein] <=> trans-Dec-2-enoyl-[acp] + H2O (R04535, EC 4.2.1.59). Catalysed by 3-hydroxyacyl-[acyl-carrier protein] dehydratase / trans-2-decenoyl-[acyl-carrier protein] isomerase: FOKN1_2792; 3-hydroxyacyl-[acyl-carrier-protein] dehydratase: FOKN1_2069.
16) trans-Dec-2-enoyl-[acp] <=> Decanoyl-[acp]. Decanoyl-[acp] + NAD+ <=> trans-Dec-2-enoyl-[acp] + NADH + H+ (R04961, EC 1.3.1.9). Catalysed by enoyl-[acyl-carrier protein] reductase I: FOKN1_1592. Alternatively: Decanoyl-[acp] + NADP+ <=> trans-Dec-2-enoyl-[acp] + NADPH + H+ (R04962, EC 1.3.1.10). Catalysed by enoyl-[acyl-carrier protein] reductase I: FOKN1_1592.
17) Decanoyl-[acp] + Malonyl-[acyl-carrier protein] <=> 3-Oxododecanoyl-[acp]. Decanoyl-[acp] + Malonyl-[acyl-carrier protein] <=> 3-Oxododecanoyl-[acp] + CO2 + Acyl-carrier protein (R04963, EC 2.3.1.179, 2.3.1.41). Catalysed by 3-oxoacyl-[acyl-carrier-protein] synthase I: FOKN1_2793; 3-oxoacyl-[acyl-carrier-protein] synthase II: FOKN1_1838.
18) 3-Oxododecanoyl-[acp] <=> (3R)-3-Hydroxydodecanoyl-[acyl-carrier protein]. (3R)-3-Hydroxydodecanoyl-[acyl-carrier protein] + NADP+ <=> 3-Oxododecanoyl-[acp] + NADPH + H+ (R04964, EC 1.1.1.100). Catalysed by 3-oxoacyl-[acyl-carrier protein] reductase: FOKN1_1836.
19) (3R)-3-Hydroxydodecanoyl-[acyl-carrier protein] <=> trans-Dodec-2-enoyl-[acp]. (3R)-3-Hydroxydodecanoyl-[acyl-carrier protein] <=> trans-Dodec-2-enoyl-[acp] + H2O (R04965, EC 4.2.1.59). Catalysed by 3-hydroxyacyl-[acyl-carrier protein] dehydratase / trans-2-decenoyl-[acyl-carrier protein] isomerase: FOKN1_2792; 3-hydroxyacyl-[acyl-carrier-protein] dehydratase: FOKN1_2069.
20) trans-Dodec-2-enoyl-[acp] <=> Dodecanoyl-[acyl-carrier protein]. Dodecanoyl-[acyl-carrier protein] + NAD+ <=> trans-Dodec-2-enoyl-[acp] + NADH + H+ (R04724, EC 1.3.1.9). Catalysed by enoyl-[acyl-carrier protein] reductase I: FOKN1_1592. Alternatively: Dodecanoyl-[acyl-carrier protein] + NADP+ <=> trans-Dodec-2-enoyl-[acp] + NADPH + H+ (R04725, EC 1.3.1.10). Catalysed by enoyl-[acyl-carrier protein] reductase I: FOKN1_1592.
21) Dodecanoyl-[acyl-carrier protein] + Malonyl-[acyl-carrier protein] <=> 3-Oxotetradecanoyl-[acp]. Dodecanoyl-[acyl-carrier protein] + Malonyl-[acyl-carrier protein] <=> 3-Oxotetradecanoyl-[acp] + CO2 + Acyl-carrier protein (R04726, EC 2.3.1.179, 2.3.1.41). Catalysed by 3-oxoacyl-[acyl-carrier-protein] synthase I: FOKN1_2793; 3-oxoacyl-[acyl-carrier-protein] synthase II: FOKN1_1838.
22) 3-Oxotetradecanoyl-[acp] <=> (3R)-3-Hydroxytetradecanoyl-[acyl-carrier protein]. (3R)-3-Hydroxytetradecanoyl-[acyl-carrier protein] + NADP+ <=> 3-Oxotetradecanoyl-[acp] + NADPH + H+ (R04566, EC 1.1.1.100). Catalysed by 3-oxoacyl-[acyl-carrier protein] reductase: FOKN1_1836.
23) (3R)-3-Hydroxytetradecanoyl-[acyl-carrier protein] <=> trans-Tetradec-2-enoyl-[acp]. (3R)-3-Hydroxytetradecanoyl-[acyl-carrier protein] <=> trans-Tetradec-2-enoyl-[acp] + H2O (R04568, EC 4.2.1.59). Catalysed by 3-hydroxyacyl-[acyl-carrier protein] dehydratase / trans-2-decenoyl-[acyl-carrier protein] isomerase: FOKN1_2792; 3-hydroxyacyl-[acyl-carrier-protein] dehydratase: FOKN1_2069.
24) trans-Tetradec-2-enoyl-[acp] <=> Tetradecanoyl-[acp]. Tetradecanoyl-[acp] + NAD+ <=> trans-Tetradec-2-enoyl-[acp] + NADH + H+ (R04966, EC 1.3.1.9). Catalysed by enoyl-[acyl-carrier protein] reductase I: FOKN1_1592. Alternatively: Tetradecanoyl-[acp] + NADP+ <=> trans-Tetradec-2-enoyl-[acp] + NADPH + H+ (R04967, EC 1.3.1.10). Catalysed by enoyl-[acyl-carrier protein] reductase I: FOKN1_1592.
25) Tetradecanoyl-[acp] + Malonyl-[acyl-carrier protein] <=> 3-Oxohexadecanoyl-[acp]. Tetradecanoyl-[acp] + Malonyl-[acyl-carrier protein] <=> 3-Oxohexadecanoyl-[acp] + CO2 + Acyl-carrier protein (R04968, EC 2.3.1.179, 2.3.1.41). Catalysed by 3-oxoacyl-[acyl-carrier-protein] synthase I: FOKN1_2793; 3-oxoacyl-[acyl-carrier-protein] synthase II: FOKN1_1838.
26) 3-Oxohexadecanoyl-[acp] <=> (3R)-3-Hydroxypalmitoyl-[acyl-carrier protein]. (3R)-3-Hydroxypalmitoyl-[acyl-carrier protein] + NADP+ <=> 3-Oxohexadecanoyl-[acp] + NADPH + H+ (R04543, EC 1.1.1.100). Catalysed by 3-oxoacyl-[acyl-carrier protein] reductase: FOKN1_1836.
27) (3R)-3-Hydroxypalmitoyl-[acyl-carrier protein] <=> trans-Hexadec-2-enoyl-[acp]. (3R)-3-Hydroxypalmitoyl-[acyl-carrier protein] <=> trans-Hexadec-2-enoyl-[acp] + H2O (R04544, EC 4.2.1.59). Catalysed by 3-hydroxyacyl-[acyl-carrier protein] dehydratase / trans-2-decenoyl-[acyl-carrier protein] isomerase: FOKN1_2792; 3-hydroxyacyl-[acyl-carrier-protein] dehydratase: FOKN1_2069.
28) trans-Hexadec-2-enoyl-[acp] <=> Hexadecanoyl-[acp]. Hexadecanoyl-[acp] + NAD+ <=> trans-Hexadec-2-enoyl-[acp] + NADH + H+ (R04969, EC 1.3.1.9). Catalysed by enoyl-[acyl-carrier protein] reductase I: FOKN1_1592. Alternatively: Hexadecanoyl-[acp] + NADP+ <=> trans-Hexadec-2-enoyl-[acp] + NADPH + H+ (R04970, EC 1.3.1.10). Catalysed by enoyl-[acyl-carrier protein] reductase I: FOKN1_1592.

Tetrahydrofolate biosynthesis, GTP => THF (module M00126, complete in this genome):
1) GTP <=> Formamidopyrimidine nucleoside triphosphate. GTP + H2O <=> Formamidopyrimidine nucleoside triphosphate (R00428, EC 3.5.4.16). Catalysed by GTP cyclohydrolase IB: FOKN1_1191.
2) Formamidopyrimidine nucleoside triphosphate <=> 2,5-Diaminopyrimidine nucleoside triphosphate. Formamidopyrimidine nucleoside triphosphate + H2O <=> 2,5-Diaminopyrimidine nucleoside triphosphate + Formate (R05046, EC 3.5.4.16). Catalysed by GTP cyclohydrolase IB: FOKN1_1191.
3) 2,5-Diaminopyrimidine nucleoside triphosphate <=> 2,5-Diamino-6-(5'-triphosphoryl-3',4'-trihydroxy-2'-oxopentyl)-amino-4-oxopyrimidine (R05048, EC 3.5.4.16). Catalysed by GTP cyclohydrolase IB: FOKN1_1191.
4) 2,5-Diamino-6-(5'-triphosphoryl-3',4'-trihydroxy-2'-oxopentyl)-amino-4-oxopyrimidine <=> 7,8-Dihydroneopterin 3'-triphosphate. 7,8-Dihydroneopterin 3'-triphosphate + H2O <=> 2,5-Diamino-6-(5'-triphosphoryl-3',4'-trihydroxy-2'-oxopentyl)-amino-4-oxopyrimidine (R04639, EC 3.5.4.16). Catalysed by GTP cyclohydrolase IB: FOKN1_1191.
5) 7,8-Dihydroneopterin 3'-triphosphate <=> Dihydroneopterin phosphate. 7,8-Dihydroneopterin 3'-triphosphate + H2O <=> Dihydroneopterin phosphate + Diphosphate (R04638, EC 3.6.1.67). Catalysed by dihydroneopterin triphosphate diphosphatase: FOKN1_1087.
6) Dihydroneopterin phosphate <=> 7,8-Dihydroneopterin. Reaction R04621. No gene is listed for this step.
7) 7,8-Dihydroneopterin <=> 6-(Hydroxymethyl)-7,8-dihydropterin. 7,8-Dihydroneopterin <=> Glycolaldehyde + 6-(Hydroxymethyl)-7,8-dihydropterin (R03504, EC 4.1.2.25). Catalysed by 7,8-dihydroneopterin aldolase/epimerase/oxygenase: FOKN1_0441.
8) 6-(Hydroxymethyl)-7,8-dihydropterin <=> 6-Hydroxymethyl-7,8-dihydropterin diphosphate. ATP + 6-(Hydroxymethyl)-7,8-dihydropterin <=> AMP + 6-Hydroxymethyl-7,8-dihydropterin diphosphate (R03503, EC 2.7.6.3). Catalysed by 2-amino-4-hydroxy-6-hydroxymethyldihydropteridine diphosphokinase: FOKN1_0442, FOKN1_2576.
9) From the product of step 7: 6-(Hydroxymethyl)-7,8-dihydropterin <=> Dihydropteroate. 6-(Hydroxymethyl)-7,8-dihydropterin + 4-Aminobenzoate <=> Dihydropteroate + H2O (R03066, EC 2.5.1.15). Catalysed by dihydropteroate synthase: FOKN1_1703.
10) From the product of step 8: 6-Hydroxymethyl-7,8-dihydropterin diphosphate <=> Dihydropteroate. 6-Hydroxymethyl-7,8-dihydropterin diphosphate + 4-Aminobenzoate <=> Diphosphate + Dihydropteroate (R03067, EC 2.5.1.15). Catalysed by dihydropteroate synthase: FOKN1_1703.
11) Dihydropteroate <=> Dihydrofolate. ATP + Dihydropteroate + L-Glutamate <=> ADP + Orthophosphate + Dihydrofolate (R02237, EC 6.3.2.12, 6.3.2.17). Catalysed by dihydrofolate synthase / folylpolyglutamate synthase: FOKN1_1561.
12) Dihydrofolate <=> Tetrahydrofolate. Tetrahydrofolate + NAD+ <=> Dihydrofolate + NADH + H+ (R00936, EC 1.5.1.3). Catalysed by dihydrofolate reductase: FOKN1_2887. Alternatively: Tetrahydrofolate + NADP+ <=> Dihydrofolate + NADPH + H+ (R00939, EC 1.5.1.3). Catalysed by dihydrofolate reductase: FOKN1_2887.

Valine/isoleucine biosynthesis, pyruvate => valine / 2-oxobutanoate => isoleucine (module M00019, complete in this genome):
1) Pyruvate <=> (S)-2-Acetolactate. (S)-2-Acetolactate + CO2 <=> 2 Pyruvate (R00226, EC 2.2.1.6). Catalysed by acetolactate synthase I/II/III large subunit: FOKN1_0371, FOKN1_0697, FOKN1_2608; acetolactate synthase I/III small subunit: FOKN1_2607.
2) (S)-2-Acetolactate <=> 3-Hydroxy-3-methyl-2-oxobutanoic acid (R05071, EC 1.1.1.86). Catalysed by ketol-acid reductoisomerase: FOKN1_2606.
3) 3-Hydroxy-3-methyl-2-oxobutanoic acid => (R)-2,3-Dihydroxy-3-methylbutanoate. (R)-2,3-Dihydroxy-3-methylbutanoate + NADP+ <=> 3-Hydroxy-3-methyl-2-oxobutanoic acid + NADPH + H+ (R04440, EC 1.1.1.86). Catalysed by ketol-acid reductoisomerase: FOKN1_2606.
  Alternative to steps 2-3: (S)-2-Acetolactate => (R)-2,3-Dihydroxy-3-methylbutanoate. (R)-2,3-Dihydroxy-3-methylbutanoate + NADP+ <=> (S)-2-Acetolactate + NADPH + H+ (R04439, EC 1.1.1.86). Catalysed by ketol-acid reductoisomerase: FOKN1_2606.
4) (R)-2,3-Dihydroxy-3-methylbutanoate <=> 3-Methyl-2-oxobutanoic acid. (R)-2,3-Dihydroxy-3-methylbutanoate <=> 3-Methyl-2-oxobutanoic acid + H2O (R04441, EC 4.2.1.9). Catalysed by dihydroxy-acid dehydratase: FOKN1_0824.
5) 3-Methyl-2-oxobutanoic acid <=> L-Valine. L-Valine + 2-Oxoglutarate <=> 3-Methyl-2-oxobutanoic acid + L-Glutamate (R01214, EC 2.6.1.42). Catalysed by branched-chain amino acid aminotransferase: FOKN1_0607.
6) New starting compound: 2-Oxobutanoate <=> (S)-2-Aceto-2-hydroxybutanoate. Pyruvate + 2-Oxobutanoate <=> (S)-2-Aceto-2-hydroxybutanoate + CO2 (R08648, EC 2.2.1.6). Catalysed by acetolactate synthase I/II/III large subunit: FOKN1_0371, FOKN1_0697, FOKN1_2608; acetolactate synthase I/III small subunit: FOKN1_2607.
7) (S)-2-Aceto-2-hydroxybutanoate <=> (R)-3-Hydroxy-3-methyl-2-oxopentanoate (R05069, EC 1.1.1.86). Catalysed by ketol-acid reductoisomerase: FOKN1_2606.
8) (R)-3-Hydroxy-3-methyl-2-oxopentanoate => (R)-2,3-Dihydroxy-3-methylpentanoate. (R)-2,3-Dihydroxy-3-methylpentanoate + NADP+ <=> (R)-3-Hydroxy-3-methyl-2-oxopentanoate + NADPH + H+ (R05068, EC 1.1.1.86). Catalysed by ketol-acid reductoisomerase: FOKN1_2606.
9) (R)-2,3-Dihydroxy-3-methylpentanoate <=> (S)-3-Methyl-2-oxopentanoic acid. (R)-2,3-Dihydroxy-3-methylpentanoate <=> (S)-3-Methyl-2-oxopentanoic acid + H2O (R05070, EC 4.2.1.9). Catalysed by dihydroxy-acid dehydratase: FOKN1_0824.
10) (S)-3-Methyl-2-oxopentanoic acid <=> L-Isoleucine. L-Isoleucine + 2-Oxoglutarate <=> (S)-3-Methyl-2-oxopentanoic acid + L-Glutamate (R02199, EC 2.6.1.42). Catalysed by branched-chain amino acid aminotransferase: FOKN1_0607.

De novo purine biosynthesis, PRPP + glutamine => IMP (module M00048, complete in this genome):
1) 5-Phospho-alpha-D-ribose 1-diphosphate + L-Glutamine <=> 5-Phosphoribosylamine. 5-Phosphoribosylamine + Diphosphate + L-Glutamate <=> L-Glutamine + 5-Phospho-alpha-D-ribose 1-diphosphate + H2O (R01072, EC 2.4.2.14). Catalysed by amidophosphoribosyltransferase: FOKN1_1564.
2) 5-Phosphoribosylamine <=> 5'-Phosphoribosylglycinamide. ATP + 5-Phosphoribosylamine + Glycine <=> ADP + Orthophosphate + 5'-Phosphoribosylglycinamide (R04144, EC 6.3.4.13). Catalysed by phosphoribosylamine---glycine ligase: FOKN1_0807.
3) 5'-Phosphoribosylglycinamide <=> 5'-Phosphoribosyl-N-formylglycinamide. 10-Formyltetrahydrofolate + 5'-Phosphoribosylglycinamide <=> Tetrahydrofolate + 5'-Phosphoribosyl-N-formylglycinamide (R04325, EC 2.1.2.2). Catalysed by phosphoribosylglycinamide formyltransferase 1: FOKN1_1042.
4) 5'-Phosphoribosyl-N-formylglycinamide <=> 2-(Formamido)-N1-(5'-phosphoribosyl)acetamidine. ATP + 5'-Phosphoribosyl-N-formylglycinamide + L-Glutamine + H2O <=> ADP + Orthophosphate + 2-(Formamido)-N1-(5'-phosphoribosyl)acetamidine + L-Glutamate (R04463, EC 6.3.5.3). Catalysed by phosphoribosylformylglycinamidine synthase: FOKN1_1173.
5) 2-(Formamido)-N1-(5'-phosphoribosyl)acetamidine <=> Aminoimidazole ribotide. ATP + 2-(Formamido)-N1-(5'-phosphoribosyl)acetamidine <=> ADP + Orthophosphate + Aminoimidazole ribotide (R04208, EC 6.3.3.1). Catalysed by phosphoribosylformylglycinamidine cyclo-ligase: FOKN1_1043.
6) Aminoimidazole ribotide <=> 5-Carboxyamino-1-(5-phospho-D-ribosyl)imidazole. ATP + Aminoimidazole ribotide + HCO3- <=> ADP + Orthophosphate + 5-Carboxyamino-1-(5-phospho-D-ribosyl)imidazole (R07404, EC 6.3.4.18). Catalysed by 5-(carboxyamino)imidazole ribonucleotide synthase: FOKN1_0503.
7) 5-Carboxyamino-1-(5-phospho-D-ribosyl)imidazole <=> 1-(5-Phospho-D-ribosyl)-5-amino-4-imidazolecarboxylate (R07405, EC 5.4.99.18). Catalysed by 5-(carboxyamino)imidazole ribonucleotide mutase: FOKN1_0504.
8) 1-(5-Phospho-D-ribosyl)-5-amino-4-imidazolecarboxylate <=> 1-(5'-Phosphoribosyl)-5-amino-4-(N-succinocarboxamide)-imidazole. ATP + 1-(5-Phospho-D-ribosyl)-5-amino-4-imidazolecarboxylate + L-Aspartate <=> ADP + Orthophosphate + 1-(5'-Phosphoribosyl)-5-amino-4-(N-succinocarboxamide)-imidazole (R04591, EC 6.3.2.6). Catalysed by phosphoribosylaminoimidazole-succinocarboxamide synthase: FOKN1_0505.
9) 1-(5'-Phosphoribosyl)-5-amino-4-(N-succinocarboxamide)-imidazole <=> 1-(5'-Phosphoribosyl)-5-amino-4-imidazolecarboxamide. 1-(5'-Phosphoribosyl)-5-amino-4-(N-succinocarboxamide)-imidazole <=> Fumarate + 1-(5'-Phosphoribosyl)-5-amino-4-imidazolecarboxamide (R04559, EC 4.3.2.2). Catalysed by adenylosuccinate lyase: FOKN1_1997.
10) 1-(5'-Phosphoribosyl)-5-amino-4-imidazolecarboxamide <=> 1-(5'-Phosphoribosyl)-5-formamido-4-imidazolecarboxamide. 10-Formyltetrahydrofolate + 1-(5'-Phosphoribosyl)-5-amino-4-imidazolecarboxamide <=> Tetrahydrofolate + 1-(5'-Phosphoribosyl)-5-formamido-4-imidazolecarboxamide (R04560, EC 2.1.2.3). Catalysed by phosphoribosylaminoimidazolecarboxamide formyltransferase / IMP cyclohydrolase: FOKN1_0806.
11) 1-(5'-Phosphoribosyl)-5-formamido-4-imidazolecarboxamide <=> IMP. IMP + H2O <=> 1-(5'-Phosphoribosyl)-5-formamido-4-imidazolecarboxamide (R01127, EC 3.5.4.10). Catalysed by phosphoribosylaminoimidazolecarboxamide formyltransferase / IMP cyclohydrolase: FOKN1_0806.

Heme biosynthesis, plants and bacteria, glutamate => heme (module M00121, complete in this genome):
1) L-Glutamate <=> L-Glutamyl-tRNA(Glu). tRNA(Glu) + L-Glutamate + ATP <=> L-Glutamyl-tRNA(Glu) + Diphosphate + AMP (R05578, EC 6.1.1.17, 6.1.1.24). Catalysed by glutamyl-tRNA synthetase: FOKN1_2256; nondiscriminating glutamyl-tRNA synthetase: FOKN1_1573.
2) L-Glutamyl-tRNA(Glu) <=> (S)-4-Amino-5-oxopentanoate. L-Glutamyl-tRNA(Glu) + NADPH + H+ <=> (S)-4-Amino-5-oxopentanoate + tRNA(Glu) + NADP+ (R04109, EC 1.2.1.70). Catalysed by glutamyl-tRNA reductase: FOKN1_2837.
3) (S)-4-Amino-5-oxopentanoate <=> 5-Aminolevulinate. 5-Aminolevulinate <=> (S)-4-Amino-5-oxopentanoate (R02272, EC 5.4.3.8). Catalysed by glutamate-1-semialdehyde 2,1-aminomutase: FOKN1_0766.
4) 5-Aminolevulinate <=> Porphobilinogen. 2 5-Aminolevulinate <=> Porphobilinogen + 2 H2O (R00036, EC 4.2.1.24). Catalysed by porphobilinogen synthase: FOKN1_0270.
5) Porphobilinogen <=> Hydroxymethylbilane. 4 Porphobilinogen + H2O <=> Hydroxymethylbilane + 4 Ammonia (R00084, EC 2.5.1.61). Catalysed by hydroxymethylbilane synthase: FOKN1_0325.
6) Hydroxymethylbilane <=> Uroporphyrinogen III. Hydroxymethylbilane <=> Uroporphyrinogen III + H2O (R03165, EC 4.2.1.75). Catalysed by uroporphyrinogen-III synthase: FOKN1_0326.
7) Uroporphyrinogen III <=> Coproporphyrinogen III. Uroporphyrinogen III <=> Coproporphyrinogen III + 4 CO2 (R03197, EC 4.1.1.37). Catalysed by uroporphyrinogen decarboxylase: FOKN1_0080.
8) Coproporphyrinogen III <=> Protoporphyrinogen IX. Coproporphyrinogen III + Oxygen <=> Protoporphyrinogen IX + 2 CO2 + 2 H2O (R03220, EC 1.3.3.3). Catalysed by coproporphyrinogen III oxidase: FOKN1_0274. Alternatively: Coproporphyrinogen III + 2 S-Adenosyl-L-methionine <=> Protoporphyrinogen IX + 2 CO2 + 2 L-Methionine + 2 5'-Deoxyadenosine (R06895, EC 1.3.98.3). Catalysed by oxygen-independent coproporphyrinogen III oxidase: FOKN1_1538.
9) Protoporphyrinogen IX <=> Protoporphyrin. Protoporphyrinogen IX + 3 Acceptor <=> Protoporphyrin + 3 Reduced acceptor (R12605, EC 1.3.99.-). Catalysed by protoporphyrinogen IX oxidase: FOKN1_2763.
10) Protoporphyrin <=> Heme. Protoporphyrin + Fe2+ <=> Heme + 2 H+ (R00310, EC 4.98.1.1). Catalysed by protoporphyrin/coproporphyrin ferrochelatase: FOKN1_2589.

Glycolysis (Embden-Meyerhof pathway), glucose => pyruvate (module M00001, complete in this genome):
1) alpha-D-Glucose <=> alpha-D-Glucose 6-phosphate. ATP + alpha-D-Glucose <=> ADP + alpha-D-Glucose 6-phosphate (R01786, EC 2.7.1.2). Catalysed by glucokinase: FOKN1_2883.
2) alpha-D-Glucose 6-phosphate <=> D-Fructose 6-phosphate (R13199, EC 5.3.1.9). Catalysed by glucose-6-phosphate isomerase: FOKN1_0980.
3) D-Fructose 6-phosphate <=> D-Fructose 1,6-bisphosphate. ATP + D-Fructose 6-phosphate <=> ADP + D-Fructose 1,6-bisphosphate (R00756, EC 2.7.1.11). Catalysed by ATP-dependent phosphofructokinase / diphosphate-dependent phosphofructokinase: FOKN1_0758.
4) D-Fructose 1,6-bisphosphate <=> Glycerone phosphate + D-Glyceraldehyde 3-phosphate (R01068, EC 4.1.2.13). Catalysed by fructose-bisphosphate aldolase, class I: FOKN1_1891; fructose-bisphosphate aldolase, class II: FOKN1_2254, FOKN1_2979; fructose-bisphosphate aldolase, class I: FOKN1_1543.
5) Glycerone phosphate <=> D-Glyceraldehyde 3-phosphate. D-Glyceraldehyde 3-phosphate <=> Glycerone phosphate (R01015, EC 5.3.1.1). Catalysed by triosephosphate isomerase (TIM): FOKN1_1705.
6) D-Glyceraldehyde 3-phosphate <=> 3-Phospho-D-glyceroyl phosphate. D-Glyceraldehyde 3-phosphate + Orthophosphate + NAD+ <=> 3-Phospho-D-glyceroyl phosphate + NADH + H+ (R01061, EC 1.2.1.12). Catalysed by glyceraldehyde 3-phosphate dehydrogenase (phosphorylating): FOKN1_2982.
7) 3-Phospho-D-glyceroyl phosphate <=> 3-Phospho-D-glycerate. ATP + 3-Phospho-D-glycerate <=> ADP + 3-Phospho-D-glyceroyl phosphate (R01512, EC 2.7.2.3). Catalysed by phosphoglycerate kinase: FOKN1_2981.
8) 3-Phospho-D-glycerate <=> 2-Phospho-D-glycerate. 2-Phospho-D-glycerate <=> 3-Phospho-D-glycerate (R01518, EC 5.4.2.11, 5.4.2.12). Catalysed by 2,3-bisphosphoglycerate-dependent phosphoglycerate mutase: FOKN1_1120; 2,3-bisphosphoglycerate-independent phosphoglycerate mutase: FOKN1_0289.
9) 2-Phospho-D-glycerate <=> Phosphoenolpyruvate. 2-Phospho-D-glycerate <=> Phosphoenolpyruvate + H2O (R00658, EC 4.2.1.11). Catalysed by enolase 1/2/3: FOKN1_2056.
10) Phosphoenolpyruvate <=> Pyruvate. ATP + Pyruvate <=> ADP + Phosphoenolpyruvate (R00200, EC 2.7.1.40). Catalysed by pyruvate kinase: FOKN1_2980.

Lysine biosynthesis, succinyl-DAP pathway, aspartate => lysine (module M00016, complete in this genome):
1) L-Aspartate <=> 4-Phospho-L-aspartate. ATP + L-Aspartate <=> ADP + 4-Phospho-L-aspartate (R00480, EC 2.7.2.4). Catalysed by aspartate kinase: FOKN1_2423.
2) 4-Phospho-L-aspartate <=> L-Aspartate 4-semialdehyde. L-Aspartate 4-semialdehyde + Orthophosphate + NADP+ <=> 4-Phospho-L-aspartate + NADPH + H+ (R02291, EC 1.2.1.11). Catalysed by aspartate-semialdehyde dehydrogenase: FOKN1_1550.
3) L-Aspartate 4-semialdehyde <=> (2S,4S)-4-Hydroxy-2,3,4,5-tetrahydrodipicolinate. L-Aspartate 4-semialdehyde + Pyruvate <=> (2S,4S)-4-Hydroxy-2,3,4,5-tetrahydrodipicolinate + H2O (R10147, EC 4.3.3.7). Catalysed by 4-hydroxy-tetrahydrodipicolinate synthase: FOKN1_1170.
4) (2S,4S)-4-Hydroxy-2,3,4,5-tetrahydrodipicolinate <=> 2,3,4,5-Tetrahydrodipicolinate. 2,3,4,5-Tetrahydrodipicolinate + NAD+ + H2O <=> (2S,4S)-4-Hydroxy-2,3,4,5-tetrahydrodipicolinate + NADH + H+ (R04198, EC 1.17.1.8). Catalysed by 4-hydroxy-tetrahydrodipicolinate reductase: FOKN1_1695. Alternatively: 2,3,4,5-Tetrahydrodipicolinate + NADP+ + H2O <=> (2S,4S)-4-Hydroxy-2,3,4,5-tetrahydrodipicolinate + NADPH + H+ (R04199, EC 1.17.1.8). Catalysed by 4-hydroxy-tetrahydrodipicolinate reductase: FOKN1_1695.
5) 2,3,4,5-Tetrahydrodipicolinate <=> N-Succinyl-2-L-amino-6-oxoheptanedioate. Succinyl-CoA + 2,3,4,5-Tetrahydrodipicolinate + H2O <=> CoA + N-Succinyl-2-L-amino-6-oxoheptanedioate (R04365, EC 2.3.1.117). Catalysed by 2,3,4,5-tetrahydropyridine-2,6-dicarboxylate N-succinyltransferase: FOKN1_2088.
6) N-Succinyl-2-L-amino-6-oxoheptanedioate <=> N-Succinyl-LL-2,6-diaminoheptanedioate. N-Succinyl-LL-2,6-diaminoheptanedioate + 2-Oxoglutarate <=> N-Succinyl-2-L-amino-6-oxoheptanedioate + L-Glutamate (R04475, EC 2.6.1.17). Catalysed by acetylornithine/N-succinyldiaminopimelate aminotransferase: FOKN1_2552; N-succinyldiaminopimelate aminotransferase: FOKN1_2087.
7) N-Succinyl-LL-2,6-diaminoheptanedioate <=> LL-2,6-Diaminoheptanedioate. N-Succinyl-LL-2,6-diaminoheptanedioate + H2O <=> Succinate + LL-2,6-Diaminoheptanedioate (R02734, EC 3.5.1.18). Catalysed by succinyl-diaminopimelate desuccinylase: FOKN1_2107.
8) LL-2,6-Diaminoheptanedioate <=> meso-2,6-Diaminoheptanedioate (R02735, EC 5.1.1.7). Catalysed by diaminopimelate epimerase: FOKN1_0306.
9) meso-2,6-Diaminoheptanedioate <=> L-Lysine. meso-2,6-Diaminoheptanedioate <=> L-Lysine + CO2 (R00451, EC 4.1.1.20). Catalysed by diaminopimelate decarboxylase: FOKN1_0308.

Pimeloyl-ACP biosynthesis, BioC-BioH pathway, malonyl-ACP => pimeloyl-ACP (module M00572, complete in this genome):
1) Malonyl-[acyl-carrier protein] <=> Malonyl-[acp] methyl ester. S-Adenosyl-L-methionine + Malonyl-[acyl-carrier protein] <=> S-Adenosyl-L-homocysteine + Malonyl-[acp] methyl ester (R09543, EC 2.1.1.197). Catalysed by malonyl-CoA O-methyltransferase: FOKN1_0036.
2) Malonyl-[acp] methyl ester <=> 3-Ketoglutaryl-[acp] methyl ester. Malonyl-[acp] methyl ester + Malonyl-[acyl-carrier protein] <=> 3-Ketoglutaryl-[acp] methyl ester + CO2 + Acyl-carrier protein (R10115, EC 2.3.1.179, 2.3.1.41). Catalysed by 3-oxoacyl-[acyl-carrier-protein] synthase I: FOKN1_2793; 3-oxoacyl-[acyl-carrier-protein] synthase II: FOKN1_1838.
3) 3-Ketoglutaryl-[acp] methyl ester <=> 3-Hydroxyglutaryl-[acp] methyl ester. 3-Ketoglutaryl-[acp] methyl ester + NADPH + H+ <=> 3-Hydroxyglutaryl-[acp] methyl ester + NADP+ (R10116, EC 1.1.1.100). Catalysed by 3-oxoacyl-[acyl-carrier protein] reductase: FOKN1_1836.
4) 3-Hydroxyglutaryl-[acp] methyl ester <=> Enoylglutaryl-[acp] methyl ester. 3-Hydroxyglutaryl-[acp] methyl ester <=> Enoylglutaryl-[acp] methyl ester + H2O (R10117, EC 4.2.1.59). Catalysed by 3-hydroxyacyl-[acyl-carrier-protein] dehydratase: FOKN1_2069.
5) Enoylglutaryl-[acp] methyl ester <=> Glutaryl-[acp] methyl ester. Enoylglutaryl-[acp] methyl ester + NADPH + H+ <=> Glutaryl-[acp] methyl ester + NADP+ (R10118, EC 1.3.1.10). Catalysed by enoyl-[acyl-carrier protein] reductase I: FOKN1_1592.
6) Glutaryl-[acp] methyl ester <=> 3-Ketopimeloyl-[acp] methyl ester. Glutaryl-[acp] methyl ester + Malonyl-[acyl-carrier protein] <=> 3-Ketopimeloyl-[acp] methyl ester + CO2 + Acyl-carrier protein (R10119, EC 2.3.1.179, 2.3.1.41). Catalysed by 3-oxoacyl-[acyl-carrier-protein] synthase I: FOKN1_2793; 3-oxoacyl-[acyl-carrier-protein] synthase II: FOKN1_1838.
7) 3-Ketopimeloyl-[acp] methyl ester <=> 3-Hydroxypimeloyl-[acp] methyl ester. 3-Ketopimeloyl-[acp] methyl ester + NADPH + H+ <=> 3-Hydroxypimeloyl-[acp] methyl ester + NADP+ (R10120, EC 1.1.1.100). Catalysed by 3-oxoacyl-[acyl-carrier protein] reductase: FOKN1_1836.
8) 3-Hydroxypimeloyl-[acp] methyl ester <=> Enoylpimeloyl-[acp] methyl ester. 3-Hydroxypimeloyl-[acp] methyl ester <=> Enoylpimeloyl-[acp] methyl ester + H2O (R10121, EC 4.2.1.59). Catalysed by 3-hydroxyacyl-[acyl-carrier-protein] dehydratase: FOKN1_2069.
9) Enoylpimeloyl-[acp] methyl ester <=> Pimeloyl-[acyl-carrier protein] methyl ester. Enoylpimeloyl-[acp] methyl ester + NADPH + H+ <=> Pimeloyl-[acyl-carrier protein] methyl ester + NADP+ (R10122, EC 1.3.1.10). Catalysed by enoyl-[acyl-carrier protein] reductase I: FOKN1_1592.
10) Pimeloyl-[acyl-carrier protein] methyl ester <=> Pimeloyl-[acyl-carrier protein]. Pimeloyl-[acyl-carrier protein] methyl ester + H2O <=> Pimeloyl-[acyl-carrier protein] + Methanol (R09725, EC 3.1.1.85). Catalysed by pimeloyl-[acyl-carrier protein] methyl ester esterase: FOKN1_0037.

Histidine biosynthesis, PRPP => histidine (module M00026, complete in this genome):
1) 5-Phospho-alpha-D-ribose 1-diphosphate <=> 1-(5-Phospho-D-ribosyl)-ATP. 1-(5-Phospho-D-ribosyl)-ATP + Diphosphate <=> ATP + 5-Phospho-alpha-D-ribose 1-diphosphate (R01071, EC 2.4.2.17). Catalysed by ATP phosphoribosyltransferase: FOKN1_1038; ATP phosphoribosyltransferase regulatory subunit: FOKN1_2493.
2) 1-(5-Phospho-D-ribosyl)-ATP <=> Phosphoribosyl-AMP. 1-(5-Phospho-D-ribosyl)-ATP + H2O <=> Phosphoribosyl-AMP + Diphosphate (R04035, EC 3.6.1.31). Catalysed by phosphoribosyl-ATP pyrophosphohydrolase: FOKN1_0380.
3) Phosphoribosyl-AMP <=> 5-(5-Phospho-D-ribosylaminoformimino)-1-(5-phosphoribosyl)-imidazole-4-carboxamide. Phosphoribosyl-AMP + H2O <=> 5-(5-Phospho-D-ribosylaminoformimino)-1-(5-phosphoribosyl)-imidazole-4-carboxamide (R04037, EC 3.5.4.19). Catalysed by phosphoribosyl-AMP cyclohydrolase: FOKN1_0381.
4) 5-(5-Phospho-D-ribosylaminoformimino)-1-(5-phosphoribosyl)-imidazole-4-carboxamide <=> N-(5'-Phospho-D-1'-ribulosylformimino)-5-amino-1-(5''-phospho-D-ribosyl)-4-imidazolecarboxamide (R04640, EC 5.3.1.16). Catalysed by phosphoribosylformimino-5-aminoimidazole carboxamide ribotide isomerase: FOKN1_0383.
5) N-(5'-Phospho-D-1'-ribulosylformimino)-5-amino-1-(5''-phospho-D-ribosyl)-4-imidazolecarboxamide <=> D-erythro-1-(Imidazol-4-yl)glycerol 3-phosphate. N-(5'-Phospho-D-1'-ribulosylformimino)-5-amino-1-(5''-phospho-D-ribosyl)-4-imidazolecarboxamide + L-Glutamine <=> D-erythro-1-(Imidazol-4-yl)glycerol 3-phosphate + 1-(5'-Phosphoribosyl)-5-amino-4-imidazolecarboxamide + L-Glutamate (R04558, EC 4.3.2.10). Catalysed by imidazole glycerol-phosphate synthase subunit HisF: FOKN1_0382; imidazole glycerol-phosphate synthase subunit HisH: FOKN1_0384.
6) D-erythro-1-(Imidazol-4-yl)glycerol 3-phosphate <=> 3-(Imidazol-4-yl)-2-oxopropyl phosphate. D-erythro-1-(Imidazol-4-yl)glycerol 3-phosphate <=> 3-(Imidazol-4-yl)-2-oxopropyl phosphate + H2O (R03457, EC 4.2.1.19). Catalysed by imidazoleglycerol-phosphate dehydratase: FOKN1_0385.
7) 3-(Imidazol-4-yl)-2-oxopropyl phosphate <=> L-Histidinol phosphate. L-Histidinol phosphate + 2-Oxoglutarate <=> 3-(Imidazol-4-yl)-2-oxopropyl phosphate + L-Glutamate (R03243, EC 2.6.1.9). Catalysed by histidinol-phosphate aminotransferase: FOKN1_1040, FOKN1_1253, FOKN1_2183.
8) L-Histidinol phosphate <=> L-Histidinol. Reaction R03013. No gene is listed for this step.
9) L-Histidinol <=> L-Histidinal. L-Histidinol + NAD+ <=> L-Histidinal + NADH + H+ (R03012, EC 1.1.1.23). Catalysed by histidinol dehydrogenase: FOKN1_1039.
